One subsystem of starting_model (opencobra/cobratoolbox), a genome-scale metabolic model of Homo sapiens: 191 reactions and 31 genes.

1. 5-glutamyl-10FTHF transport, mitochondrial
   10-formyltetrahydrofolate-[Glu](5) [mitochondrion] → 10-formyltetrahydrofolate-[Glu](5) [cytosol]

2. 6-glutamyl-10FTHF transport, mitochondrial
   10-formyltetrahydrofolate-[Glu](6) [mitochondrion] → 10-formyltetrahydrofolate-[Glu](6) [cytosol]

3. 7-glutamyl-10FTHF transport, mitochondrial
   10-formyltetrahydrofolate-[Glu](7) [mitochondrion] → 10-formyltetrahydrofolate-[Glu](7) [cytosol]

4. 10-Formyltetrahydrofolate mitochondrial transport via diffusion
   10-Formyltetrahydrofolate [cytosol] ⇌ 10-Formyltetrahydrofolate [mitochondrion]

5. 11-deoxycortisol intracellular transport
   11-deoxycortisol [cytosol] ⇌ 11-deoxycortisol [mitochondrion]

6. 11-deoxycorticosterone intracellular transport
   11-deoxycorticosterone [cytosol] ⇌ 11-deoxycorticosterone [mitochondrion]

7. 24,25DHVITD2tm
   24R,25-Dihyoxyvitamin D2 [mitochondrion] → 24R,25-Dihyoxyvitamin D2 [cytosol]

8. 24,25DHVITD3tm
   (24R)-24,25-dihydroxycalciol [mitochondrion] → (24R)-24,25-dihydroxycalciol [cytosol]

9. 3-amino-isobutyrate transport, mitochondrial
   (S)-3-aminoisobutyric acid [mitochondrion] → (S)-3-aminoisobutyric acid [cytosol]
   Genes: (ABAT) or (ABAT)

10. 3-methyl-2-oxobutanoate mitochondrial transport via proton symport
   H+ [cytosol] + 3-Methyl-2-oxobutanoate [cytosol] → H+ [mitochondrion] + 3-Methyl-2-oxobutanoate [mitochondrion]

11. 3-Methyl-2-oxopentanoate mitochondrial transport via proton symport
   H+ [cytosol] + (S)-3-Methyl-2-oxopentanoate [cytosol] → H+ [mitochondrion] + (S)-3-Methyl-2-oxopentanoate [mitochondrion]

12. 4 aminobutanoate mitochondrial transport via diffusion
   4-Aminobutanoate [cytosol] ⇌ 4-Aminobutanoate [mitochondrion]

13. 4-methyl-2-oxopentanoate mitochondrial transport  via proton symport
   H+ [cytosol] + 4-Methyl-2-oxopentanoate [cytosol] → H+ [mitochondrion] + 4-Methyl-2-oxopentanoate [mitochondrion]

14. 4-methylpentanal transport (mitochondria)
   4-methylpentanal [cytosol] ⇌ 4-methylpentanal [mitochondrion]

15. 5-glutamyl-THF transport,m mitochondrial
   pentaglutamyl folate (THF) [mitochondrion] → pentaglutamyl folate (THF) [cytosol]

16. 6-glutamyl-DHF transport,m mitochondrial
   hexaglutamyl folate (DHF) [mitochondrion] → hexaglutamyl folate (DHF) [cytosol]

17. 6-glutamyl-THF transport,m mitochondrial
   hexaglutamyl folate (THF) [mitochondrion] → hexaglutamyl folate (THF) [cytosol]

18. 7-glutamyl-DHF transport,m mitochondrial
   heptaglutamyl folate (DHF) [mitochondrion] → heptaglutamyl folate (DHF) [cytosol]

19. 7-glutamyl-THF transport,m mitochondrial
   heptaglutamyl folate (THF) [mitochondrion] → heptaglutamyl folate (THF) [cytosol]

20. Aminoacetone transport (mitochondrial)
   Aminoacetone [mitochondrion] → Aminoacetone [cytosol]

21. Acetoacetate mitochondrial transport via H+ symport
   H+ [cytosol] + Acetoacetate [cytosol] ⇌ H+ [mitochondrion] + Acetoacetate [mitochondrion]
   Genes: SLC16A1

22. Acetaldehyde mitochondrial diffusion
   Acetaldehyde [mitochondrion] ⇌ Acetaldehyde [cytosol]

23. Acetone mitochondrial transport via proton symport
   H+ [cytosol] + Acetone [cytosol] ⇌ H+ [mitochondrion] + Acetone [mitochondrion]
   Genes: SLC16A1

24. O acetylcarnintine transport into mitochondria via diffusion
   O-acetylcarnitine [cytosol] → O-acetylcarnitine [mitochondrion]
   Genes: SLC25A20

25. Acetate mitochondrial transport via proton symport
   H+ [cytosol] + Acetate [cytosol] ⇌ H+ [mitochondrion] + Acetate [mitochondrion]

26. Equilibrative nucleoside transporter, mitochondrial
   Adenosine [cytosol] ⇌ Adenosine [mitochondrion]
   Genes: SLC29A1

27. Aldosterone intracellular transport
   aldosterone [cytosol] ⇌ aldosterone [mitochondrion]

28. S-Adenosyl-L-methionine reversible transport, mitochondrial
   S-Adenosyl-L-methionine [cytosol] + S-Adenosyl-L-homocysteine [mitochondrion] ⇌ S-Adenosyl-L-homocysteine [cytosol] + S-Adenosyl-L-methionine [mitochondrion]
   Genes: (SLC25A26) or (SLC25A26) or (SLC25A26)

29. Arginine mitochondrial transport via ornithine carrier
   H+ [mitochondrion] + L-argininium(1+) [cytosol] ⇌ H+ [cytosol] + L-argininium(1+) [mitochondrion]
   Genes: (SLC25A2) or (SLC25A15)

30. L-asparagine transport, mitochondrial
   L-asparagine [cytosol] → L-asparagine [mitochondrion]

31. ADP/ATP transporter, mitochondrial, EC 2.7.4.6
   ADP [cytosol] + ATP(4-) [mitochondrion] → ATP(4-) [cytosol] + ADP [mitochondrion]
   Genes: (SLC25A4) or (SLC25A6) or (SLC25A5)

32. Phosphatidylcholine flippase
   H2O [cytosol] + ATP(4-) [cytosol] + Phosphatidylcholine [mitochondrion] → H+ [cytosol] + ADP [cytosol] + phosphate [cytosol] + Phosphatidylcholine [cytosol]
   Genes: ATP10A

33. Phosphatidylethanolamine flippase
   H2O [cytosol] + ATP(4-) [cytosol] + phosphatidylethanolamine [cytosol] → H+ [cytosol] + ADP [cytosol] + phosphate [cytosol] + phosphatidylethanolamine [mitochondrion]
   Genes: (ATP8A1) or (ATP10A)

34. Phosphatidylethanolamine scramblase
   phosphatidylethanolamine [cytosol] ⇌ phosphatidylethanolamine [mitochondrion]

35. Phosphatidylserine flippase
   H2O [cytosol] + ATP(4-) [cytosol] + phosphatidylserine [cytosol] → H+ [cytosol] + ADP [cytosol] + phosphate [cytosol] + phosphatidylserine [mitochondrion]
   Genes: (ATP8A1) or (ATP10A)

36. Beta-alanine transport, mitochondria
   beta-alanine [cytosol] ⇌ beta-alanine [mitochondrion]

37. (R)-3-Hydroxybutanoate mitochondrial transport via H+ symport
   H+ [cytosol] + (R)-3-hydroxybutyrate [cytosol] ⇌ H+ [mitochondrion] + (R)-3-hydroxybutyrate [mitochondrion]

38. Biotin reversible transport via proton symport, mitochondria
   H+ [cytosol] + Biotin [cytosol] ⇌ H+ [mitochondrion] + Biotin [mitochondrion]
   Genes: SLC16A1

39. Butyrate mitochondrial transport via proton symport, reversible
   H+ [cytosol] + Butyrate (n-C4:0) [cytosol] ⇌ H+ [mitochondrion] + Butyrate (n-C4:0) [mitochondrion]
   Genes: SLC16A1

40. Cob(II)alamine transport, mitochondrial
   Cob(II)alamin [cytosol] → Cob(II)alamin [mitochondrion]
   Genes: MMAA

41. Calcitroic acid transport from mitochondria
   Calcitroic acid (D3) [mitochondrion] → Calcitroic acid (D3) [cytosol]

42. Intracellular transport
   CDP-diacylglycerol(2-) [cytosol] ⇌ CDP-diacylglycerol(2-) [mitochondrion]

43. Choline transport via diffusion (cytosol to mitochondria)
   Choline [cytosol] ⇌ Choline [mitochondrion]

44. Cholesterol intracellular transport
   cholesterol [lysosome] ⇌ cholesterol [mitochondrion]
   Genes: STARD3

45. Cholesterol intracellular transport
   cholesterol [endoplasmic reticulum] ⇌ cholesterol [mitochondrion]

46. Cholesterol intracellular transport
   cholesterol [cytosol] ⇌ cholesterol [mitochondrion]

47. Citrate transport  mitochondrial
   Citrate [cytosol] + Phosphoenolpyruvate [mitochondrion] ⇌ Phosphoenolpyruvate [cytosol] + Citrate [mitochondrion]
   Genes: SLC25A1

48. Citrate transport  mitochondrial
   Citrate [cytosol] + (S)-malate(2-) [mitochondrion] ⇌ Citrate [mitochondrion] + (S)-malate(2-) [cytosol]
   Genes: SLC25A1

49. Dicarboxylate/tricarboxylate carrier (mal:akg), mitochondrial
   2-Oxoglutarate [mitochondrion] + (S)-malate(2-) [cytosol] ⇌ 2-Oxoglutarate [cytosol] + (S)-malate(2-) [mitochondrion]
   Genes: SLC25A11

50. Malate:sulfite antiport, mitochondrial
   Sulfite [mitochondrion] + (S)-malate(2-) [cytosol] ⇌ Sulfite [cytosol] + (S)-malate(2-) [mitochondrion]
   Genes: SLC25A10

51. Malate:sulfate antiport, mitochondrial
   (S)-malate(2-) [cytosol] + Sulfate [mitochondrion] ⇌ (S)-malate(2-) [mitochondrion] + Sulfate [cytosol]
   Genes: SLC25A10

52. Malate:thiosulfate antiport, mitochondrial
   (S)-malate(2-) [cytosol] + Thiosulfate [mitochondrion] ⇌ (S)-malate(2-) [mitochondrion] + Thiosulfate [cytosol]
   Genes: SLC25A10

53. Malate transport  mitochondrial
   phosphate [mitochondrion] + (S)-malate(2-) [cytosol] ⇌ phosphate [cytosol] + (S)-malate(2-) [mitochondrion]
   Genes: SLC25A10

54. Fumarate:thiosulfate antiport, mitochondrial
   Fumarate [cytosol] + Thiosulfate [mitochondrion] ⇌ Fumarate [mitochondrion] + Thiosulfate [cytosol]
   Genes: SLC25A10

55. Fumarate:sulfite antiport, mitochondrial
   Sulfite [mitochondrion] + Fumarate [cytosol] ⇌ Sulfite [cytosol] + Fumarate [mitochondrion]
   Genes: SLC25A10

56. Fumarate:sulfate antiport, mitochondrial
   Fumarate [cytosol] + Sulfate [mitochondrion] ⇌ Fumarate [mitochondrion] + Sulfate [cytosol]
   Genes: SLC25A10

57. Fumarate transport, mitochondrial
   phosphate [mitochondrion] + Fumarate [cytosol] ⇌ phosphate [cytosol] + Fumarate [mitochondrion]
   Genes: SLC25A10

58. CO2 transport  diffusion   mitochondrial
   H+ [cytosol] + CO2 [cytosol] ⇌ H+ [mitochondrion] + CO2 [mitochondrion]

59. COAtm
   3 H+ [cytosol] + CoA [cytosol] ⇌ 3 H+ [mitochondrion] + CoA [mitochondrion]
   Genes: SLC25A16

60. L carnitine transport out of mitochondria via diffusion
   L-Carnitine [mitochondrion] → L-Carnitine [cytosol]
   Genes: SLC25A20

61. Cortisol intracellular transport
   cortisol [cytosol] ⇌ cortisol [mitochondrion]

62. Corticosterone intracellular transport
   corticosterone [cytosol] ⇌ corticosterone [mitochondrion]

63. Cyanide transport via diffusion (mitochondrial)
   Hydrogen cyanide [cytosol] ⇌ Hydrogen cyanide [mitochondrion]

64. Cytidine facilated transport in mitochondria
   Cytidine [cytosol] ⇌ Cytidine [mitochondrion]
   Genes: SLC29A1

65. Lipid, flip-flop intracellular transport
   all trans Decaprenyl diphosphate [cytosol] ⇌ all trans Decaprenyl diphosphate [mitochondrion]

66. Deoyguanosine transport in mitochondria
   Deoxyguanosine [cytosol] ⇌ Deoxyguanosine [mitochondrion]

67. Dihydrofolate reversible mitochondrial transport
   7,8-Dihydrofolate [cytosol] ⇌ 7,8-Dihydrofolate [mitochondrion]

68. Dimethylglycine transport via diffusion (cytosol to mitochondria)
   N,N-dimethylglycine [cytosol] ⇌ N,N-dimethylglycine [mitochondrion]

69. DATP transport via ADP antiport
   ADP [mitochondrion] + dATP [cytosol] → ADP [cytosol] + dATP [mitochondrion]
   Genes: SLC25A19

70. DATP transport via ATP antiport
   ATP(4-) [mitochondrion] + dATP [cytosol] → ATP(4-) [cytosol] + dATP [mitochondrion]
   Genes: SLC25A19

71. DUTP transport via ADP antiport
   ADP [mitochondrion] + dUTP [cytosol] → ADP [cytosol] + dUTP [mitochondrion]
   Genes: SLC25A19

72. DUTP transport via ATP antiport
   ATP(4-) [mitochondrion] + dUTP [cytosol] → ATP(4-) [cytosol] + dUTP [mitochondrion]
   Genes: SLC25A19

73. DTTP transport via ATP antiport
   ATP(4-) [mitochondrion] + dTTP [cytosol] → ATP(4-) [cytosol] + dTTP [mitochondrion]
   Genes: SLC25A19

74. DTTP transport via ADP antiport
   ADP [mitochondrion] + dTTP [cytosol] → ADP [cytosol] + dTTP [mitochondrion]
   Genes: SLC25A19

75. DCTP transport via ADP antiport
   ADP [mitochondrion] + dCTP [cytosol] → ADP [cytosol] + dCTP [mitochondrion]
   Genes: SLC25A19

76. DCTP transport via ATP antiport
   ATP(4-) [mitochondrion] + dCTP [cytosol] → ATP(4-) [cytosol] + dCTP [mitochondrion]
   Genes: SLC25A19

77. DGTP transport via ATP antiport
   ATP(4-) [mitochondrion] + dGTP [cytosol] → ATP(4-) [cytosol] + dGTP [mitochondrion]
   Genes: SLC25A19

78. DGTP transport via ADP antiport
   ADP [mitochondrion] + dGTP [cytosol] → ADP [cytosol] + dGTP [mitochondrion]
   Genes: SLC25A19

79. D-LACtm
   H+ [cytosol] + (R)-lactate [cytosol] ⇌ H+ [mitochondrion] + (R)-lactate [mitochondrion]
   Genes: SLC16A1

80. Formaldehyde transport via diffusion (mitochondrial)
   Formaldehyde [mitochondrion] ⇌ Formaldehyde [cytosol]

81. Iron (II) transport
   H+ [cytosol] + Fe2+ [cytosol] → H+ [mitochondrion] + Fe2+ [mitochondrion]

82. FORt2m
   Formate [mitochondrion] ⇌ Formate [cytosol]

83. L-glutamine transport via electroneutral transporter
   L-glutamine [cytosol] → L-glutamine [mitochondrion]

84. Amino acid transporter (glu-L), mitochondrial
   H+ [cytosol] + L-glutamate(1-) [cytosol] ⇌ H+ [mitochondrion] + L-glutamate(1-) [mitochondrion]
   Genes: (SLC25A18) or (SLC25A12) or (SLC25A22) or (SLC25A13)

85. Aspartate-glutamate mitochondrial shuttle
   H+ [cytosol] + L-glutamate(1-) [cytosol] + L-aspartate(1-) [mitochondrion] ⇌ H+ [mitochondrion] + L-glutamate(1-) [mitochondrion] + L-aspartate(1-) [cytosol]
   Genes: (SLC25A12) or (SLC25A13)

86. Cysteinesulfinate-aspartate mitochondrial shuttle
   L-aspartate(1-) [cytosol] + 3-Sulfino-L-alanine [mitochondrion] ⇌ L-aspartate(1-) [mitochondrion] + 3-Sulfino-L-alanine [cytosol]
   Genes: (SLC25A13) or (SLC25A12)

87. Glyoxylate transport, mitochondrial
   Glyoxylate [cytosol] ⇌ Glyoxylate [mitochondrion]

88. Glycine betaine transport via diffusion (mitochondria to cytosol)
   Glycine betaine [mitochondrion] ⇌ Glycine betaine [cytosol]

89. Glycerol 3 phosphate shuttle
   Glycerol 3-phosphate [cytosol] → Glycerol 3-phosphate [mitochondrion]

90. Glycerol transport
   Glycerol [cytosol] ⇌ Glycerol [mitochondrion]

91. Glycine passive transport to mitochondria
   Glycine [cytosol] ⇌ Glycine [mitochondrion]

92. Guanosine facilated transport in mitochondria
   Guanosine [cytosol] ⇌ Guanosine [mitochondrion]
   Genes: SLC29A1

93. Hydrogen peroxide transport via diffusion, mitochondria
   Hydrogen peroxide [cytosol] ⇌ Hydrogen peroxide [mitochondrion]

94. H2O transport  mitochondrial
   H2O [cytosol] ⇌ H2O [mitochondrion]
   Genes: AQP8

95. Hydroxymethylglutaryl CoA reversible mitochondrial transport
   4 H+ [cytosol] + Hydroxymethylglutaryl-CoA [cytosol] ⇌ 4 H+ [mitochondrion] + Hydroxymethylglutaryl-CoA [mitochondrion]

96. Uncoupling protein
   H+ [cytosol] → H+ [mitochondrion]
   Genes: (SLC25A14) or (UCP3) or (UCP3) or (UCP2) or (SLC25A14) or (UCP1) or (SLC25A27)

97. ILEt5m
   L-isoleucine [cytosol] ⇌ L-isoleucine [mitochondrion]

98. Inosine facilated transport in mitochondria
   Inosine [cytosol] ⇌ Inosine [mitochondrion]
   Genes: SLC29A1

99. Leucine mitochondrial transport
   L-leucine [cytosol] ⇌ L-leucine [mitochondrion]

100. Lysine mitochondrial transport via ornithine carrier
   H+ [mitochondrion] + L-lysinium(1+) [cytosol] ⇌ H+ [cytosol] + L-lysinium(1+) [mitochondrion]
   Genes: (SLC25A2) or (SLC25A15)

101. L-LACtcm
   (S)-lactate [cytosol] → (S)-lactate [mitochondrion]
   Genes: AQP9 Closed in the default model.

102. L-LACtm
   H+ [cytosol] + (S)-lactate [cytosol] → H+ [mitochondrion] + (S)-lactate [mitochondrion]
   Genes: SLC16A1 Closed in the default model.

103. N-acetyl-L-aspartate transport (mitochondria to cytosol)
   N-acetyl-L-aspartate(2-) [mitochondrion] → N-acetyl-L-aspartate(2-) [cytosol]

104. Superoxide anion transport via diffusion (mitochondria)
   Superoxide anion [cytosol] ⇌ Superoxide anion [mitochondrion]

105. O2 transport  diffusion
   O2 [cytosol] ⇌ O2 [mitochondrion]

106. Octanoyl-CoA transport, diffusion
   3 H+ [cytosol] + Octanoyl-CoA (n-C8:0CoA) [cytosol] → 3 H+ [mitochondrion] + Octanoyl-CoA (n-C8:0CoA) [mitochondrion]

107. Ornithine mitochondrial transport via proton antiport
   H+ [cytosol] + Ornithine [mitochondrion] ⇌ H+ [mitochondrion] + Ornithine [cytosol]
   Genes: (SLC25A2) or (SLC25A15)

108. Ornithine mitochondrial transport exchange with citruline
   H+ [cytosol] + Ornithine [mitochondrion] + L-citrulline [cytosol] ⇌ H+ [mitochondrion] + Ornithine [cytosol] + L-citrulline [mitochondrion]
   Genes: (SLC25A15) or (SLC25A2)

109. Citrulline transport via diffusion, mitochondria
   L-citrulline [mitochondrion] ⇌ L-citrulline [cytosol]
   Genes: (SLC25A2) or (SLC25A15)

110. Protoheme transport (mitochondria)
   Protoheme [mitochondrion] ⇌ Protoheme [cytosol]

111. Phosphate transporter  mitochondrial
   H+ [cytosol] + phosphate [cytosol] → H+ [mitochondrion] + phosphate [mitochondrion]
   Genes: (SLC25A3) or (SLC25A3) or (SLC25A3) or (SLC25A3) Closed in the default model.

112. Phosphate mitochondrial transport via proton symport
   2 H+ [cytosol] + phosphate [cytosol] ⇌ 2 H+ [mitochondrion] + phosphate [mitochondrion]

113. Propanoate transport, mitochondria
   Propionate (n-C3:0) [cytosol] → Propionate (n-C3:0) [mitochondrion]

114. Pregnenolone intracellular transport
   pregnenolone [cytosol] ⇌ pregnenolone [mitochondrion]

115. L proline transport  mitochondrial
   L-proline [cytosol] ⇌ L-proline [mitochondrion]

116. Pyridoxamine 5'-phosphate transport via diffusion, mitochondrial
   Pyridoxamine 5'-phosphate [cytosol] ⇌ Pyridoxamine 5'-phosphate [mitochondrion]

117. Pyridoxal 5'-phosphate transport via diffusion, mitochondrial
   Pyridoxal 5'-phosphate [cytosol] ⇌ Pyridoxal 5'-phosphate [mitochondrion]

118. Pyruvate mitochondrial transport via proton symport
   H+ [cytosol] + pyruvate [cytosol] ⇌ H+ [mitochondrion] + pyruvate [mitochondrion]
   Genes: SLC16A1

119. Sarcosine transport (mitochondrial)
   Sarcosine [cytosol] → Sarcosine [mitochondrion]

120. SUCCt2m
   phosphate [mitochondrion] + Succinate [cytosol] ⇌ phosphate [cytosol] + Succinate [mitochondrion]
   Genes: SLC25A10

121. Thiocyanate transport via diffusion (mitochondrial)
   Thiocyanate [mitochondrion] → Thiocyanate [cytosol]

122. 5,6,7,8-Tetrahydrofolate transport, diffusion, mitochondrial
   5,6,7,8-Tetrahydrofolate [cytosol] ⇌ 5,6,7,8-Tetrahydrofolate [mitochondrion]

123. Thiamine monophosphate transport, mitochondrial
   Thiamin monophosphate [cytosol] + hydroxide ion [mitochondrion] ⇌ hydroxide ion [cytosol] + Thiamin monophosphate [mitochondrion]

124. Thiamine diphosphate transport in via anion antiport, mitochondria
   Thiamine diphosphate [cytosol] + 2 hydroxide ion [mitochondrion] → 2 hydroxide ion [cytosol] + Thiamine diphosphate [mitochondrion]

125. Thiamine transport in via proton symport, mitochondrial
   H+ [cytosol] + Thiamin [cytosol] → H+ [mitochondrion] + Thiamin [mitochondrion]

126. Thymd transport
   Thymidine [cytosol] ⇌ Thymidine [mitochondrion]
   Genes: SLC29A1

127. Uridine facilated transport in mitochondria
   Uridine [cytosol] ⇌ Uridine [mitochondrion]
   Genes: SLC29A1

128. Valine reversible mitochondrial transport
   L-valine [cytosol] ⇌ L-valine [mitochondrion]

129. Vitamin D2 transport from mitochondria
   vitamin D2 [mitochondrion] ⇌ vitamin D2 [cytosol]

130. 27 hydroxy cholesterol transport
   26-hydroxycholesterol [endoplasmic reticulum] ⇌ 26-hydroxycholesterol [mitochondrion]

131. Lipid, flip-flop intracellular transport
   5beta-cholestane-3alpha,7alpha-diol [cytosol] ⇌ 5beta-cholestane-3alpha,7alpha-diol [mitochondrion]

132. Lipid, flip-flop intracellular transport
   5beta-cholestane-3alpha,7alpha,12alpha-triol [cytosol] ⇌ 5beta-cholestane-3alpha,7alpha,12alpha-triol [mitochondrion]

133. 25HVITD2tin-m
   25-Hydroxyvitamin D2 [cytosol] → 25-Hydroxyvitamin D2 [mitochondrion]

134. 25-hydroxyvitamin D2 transport from mitochondria
   25-Hydroxyvitamin D2 [mitochondrion] → 25-Hydroxyvitamin D2 [cytosol]

135. 25HVITD3tin-m
   calcidiol [cytosol] → calcidiol [mitochondrion]

136. 25-hydroxyvitamin D3 transport from mitochondria
   calcidiol [mitochondrion] → calcidiol [cytosol]

137. DADP transport via dCDP antiport
   dADP [cytosol] + dCDP [mitochondrion] → dCDP [cytosol] + dADP [mitochondrion]
   Genes: SLC25A19

138. DUDP transport via dADP antiport
   dADP [mitochondrion] + dUDP [cytosol] → dADP [cytosol] + dUDP [mitochondrion]
   Genes: SLC25A19

139. DADP transport via dGDP antiport
   dADP [cytosol] + dGDP [mitochondrion] → dGDP [cytosol] + dADP [mitochondrion]
   Genes: SLC25A19

140. DTDP transport via dADP antiport
   dADP [mitochondrion] + dTDP [cytosol] → dADP [cytosol] + dTDP [mitochondrion]
   Genes: SLC25A19

141. DADP transport via ADP antiport
   ADP [mitochondrion] + dADP [cytosol] → ADP [cytosol] + dADP [mitochondrion]
   Genes: SLC25A19

142. DCDP transport via dADP antiport
   dCDP [cytosol] + dADP [mitochondrion] → dADP [cytosol] + dCDP [mitochondrion]
   Genes: SLC25A19

143. DADP transport via ATP antiport
   ATP(4-) [mitochondrion] + dADP [cytosol] → ATP(4-) [cytosol] + dADP [mitochondrion]
   Genes: SLC25A19

144. DGDP transport via dADP antiport
   dGDP [cytosol] + dADP [mitochondrion] → dADP [cytosol] + dGDP [mitochondrion]
   Genes: SLC25A19

145. DADP transport via dUDP antiport
   dADP [cytosol] + dUDP [mitochondrion] → dADP [mitochondrion] + dUDP [cytosol]
   Genes: SLC25A19

146. DUTP transport via dADP antiport
   dADP [mitochondrion] + dUTP [cytosol] → dADP [cytosol] + dUTP [mitochondrion]
   Genes: SLC25A19

147. DADP transport via dTDP antiport
   dADP [cytosol] + dTDP [mitochondrion] → dADP [mitochondrion] + dTDP [cytosol]
   Genes: SLC25A19

148. DTTP transport via dADP antiport
   dADP [mitochondrion] + dTTP [cytosol] → dADP [cytosol] + dTTP [mitochondrion]
   Genes: SLC25A19

149. DCTP transport via dADP antiport
   dCTP [cytosol] + dADP [mitochondrion] → dADP [cytosol] + dCTP [mitochondrion]
   Genes: SLC25A19

150. DGTP transport via dADP antiport
   dGTP [cytosol] + dADP [mitochondrion] → dADP [cytosol] + dGTP [mitochondrion]
   Genes: SLC25A19

151. Deoxynucleotide carrier (datp), mitochondrial
   dATP [cytosol] + dADP [mitochondrion] → dADP [cytosol] + dATP [mitochondrion]
   Genes: SLC25A19

152. DTDP transport via ATP antiport
   ATP(4-) [mitochondrion] + dTDP [cytosol] → ATP(4-) [cytosol] + dTDP [mitochondrion]
   Genes: SLC25A19

153. DUDP transport via dTDP antiport
   dUDP [cytosol] + dTDP [mitochondrion] → dTDP [cytosol] + dUDP [mitochondrion]
   Genes: SLC25A19

154. DTDP transport via ADP antiport
   ADP [mitochondrion] + dTDP [cytosol] → ADP [cytosol] + dTDP [mitochondrion]
   Genes: SLC25A19

155. DCDP transport via dTDP antiport
   dCDP [cytosol] + dTDP [mitochondrion] → dCDP [mitochondrion] + dTDP [cytosol]
   Genes: SLC25A19

156. DUDP transport via dCDP antiport
   dCDP [mitochondrion] + dUDP [cytosol] → dCDP [cytosol] + dUDP [mitochondrion]
   Genes: SLC25A19

157. DCDP transport via dUDP antiport
   dCDP [cytosol] + dUDP [mitochondrion] → dCDP [mitochondrion] + dUDP [cytosol]
   Genes: SLC25A19

158. DTDP transport via dCDP antiport
   dCDP [mitochondrion] + dTDP [cytosol] → dCDP [cytosol] + dTDP [mitochondrion]
   Genes: SLC25A19

159. DCDP transport via dGDP antiport
   dCDP [cytosol] + dGDP [mitochondrion] → dGDP [cytosol] + dCDP [mitochondrion]
   Genes: SLC25A19

160. DGDP transport via dCDP antiport
   dGDP [cytosol] + dCDP [mitochondrion] → dCDP [cytosol] + dGDP [mitochondrion]
   Genes: SLC25A19

161. DCDP transport via ADP antiport
   ADP [mitochondrion] + dCDP [cytosol] → ADP [cytosol] + dCDP [mitochondrion]
   Genes: SLC25A19

162. DATP transport via dCDP antiport
   dATP [cytosol] + dCDP [mitochondrion] → dCDP [cytosol] + dATP [mitochondrion]
   Genes: SLC25A19

163. DCDP transport via ATP antiport
   ATP(4-) [mitochondrion] + dCDP [cytosol] → ATP(4-) [cytosol] + dCDP [mitochondrion]
   Genes: SLC25A19

164. DUTP transport via dCDP antiport
   dCDP [mitochondrion] + dUTP [cytosol] → dCDP [cytosol] + dUTP [mitochondrion]
   Genes: SLC25A19

165. DTTP transport via dCDP antiport
   dCDP [mitochondrion] + dTTP [cytosol] → dCDP [cytosol] + dTTP [mitochondrion]
   Genes: SLC25A19

166. Deoxynucleotide carrier (dctp), mitochondrial
   dCTP [cytosol] + dCDP [mitochondrion] → dCDP [cytosol] + dCTP [mitochondrion]
   Genes: SLC25A19

167. DGTP transport via dCDP antiport
   dGTP [cytosol] + dCDP [mitochondrion] → dCDP [cytosol] + dGTP [mitochondrion]
   Genes: SLC25A19

168. DUDP transport via dGDP antiport
   dGDP [mitochondrion] + dUDP [cytosol] → dGDP [cytosol] + dUDP [mitochondrion]
   Genes: SLC25A19

169. DGDP transport via ATP antiport
   ATP(4-) [mitochondrion] + dGDP [cytosol] → ATP(4-) [cytosol] + dGDP [mitochondrion]
   Genes: SLC25A19

170. DTDP transport via dGTP antiport
   dGDP [mitochondrion] + dTDP [cytosol] → dGDP [cytosol] + dTDP [mitochondrion]
   Genes: SLC25A19

171. DGDP transport via dUDP antiport
   dGDP [cytosol] + dUDP [mitochondrion] → dGDP [mitochondrion] + dUDP [cytosol]
   Genes: SLC25A19

172. DUTP transport via dGDP antiport
   dGDP [mitochondrion] + dUTP [cytosol] → dGDP [cytosol] + dUTP [mitochondrion]
   Genes: SLC25A19

173. DGDP transport via dTDP antiport
   dGDP [cytosol] + dTDP [mitochondrion] → dGDP [mitochondrion] + dTDP [cytosol]
   Genes: SLC25A19

174. DTTP transport via dGDP antiport
   dGDP [mitochondrion] + dTTP [cytosol] → dGDP [cytosol] + dTTP [mitochondrion]
   Genes: SLC25A19

175. DCTP transport via dGDP antiport
   dCTP [cytosol] + dGDP [mitochondrion] → dGDP [cytosol] + dCTP [mitochondrion]
   Genes: SLC25A19

176. DGTP transport via dGDP antiport
   dGTP [cytosol] + dGDP [mitochondrion] → dGDP [cytosol] + dGTP [mitochondrion]
   Genes: SLC25A19

177. DATP transport via dGDP antiport
   dATP [cytosol] + dGDP [mitochondrion] → dGDP [cytosol] + dATP [mitochondrion]
   Genes: SLC25A19

178. DTDP transport via dUDP antiport
   dTDP [cytosol] + dUDP [mitochondrion] → dUDP [cytosol] + dTDP [mitochondrion]
   Genes: SLC25A19

179. DUTP transport via dTDP antiport
   dTDP [mitochondrion] + dUTP [cytosol] → dTDP [cytosol] + dUTP [mitochondrion]
   Genes: SLC25A19

180. Deoxynucleotide carrier (dttp), mitochondrial
   dTDP [mitochondrion] + dTTP [cytosol] → dTTP [mitochondrion] + dTDP [cytosol]
   Genes: SLC25A19

181. DATP transport via dTDP antiport
   dATP [cytosol] + dTDP [mitochondrion] → dATP [mitochondrion] + dTDP [cytosol]
   Genes: SLC25A19

182. DGTP transport via dTDP antiport
   dGTP [cytosol] + dTDP [mitochondrion] → dGTP [mitochondrion] + dTDP [cytosol]
   Genes: SLC25A19

183. DUDP transport via ADP antiport
   ADP [mitochondrion] + dUDP [cytosol] → ADP [cytosol] + dUDP [mitochondrion]
   Genes: SLC25A19

184. DUTP transport via dUDP antiport
   dUDP [mitochondrion] + dUTP [cytosol] → dUDP [cytosol] + dUTP [mitochondrion]
   Genes: SLC25A19

185. DUDP transport via ATP antiport
   ATP(4-) [mitochondrion] + dUDP [cytosol] → ATP(4-) [cytosol] + dUDP [mitochondrion]
   Genes: SLC25A19

186. DTTP transport via dUDP antiport
   dUDP [mitochondrion] + dTTP [cytosol] → dTTP [mitochondrion] + dUDP [cytosol]
   Genes: SLC25A19

187. DATP transport via dUDP antiport
   dATP [cytosol] + dUDP [mitochondrion] → dATP [mitochondrion] + dUDP [cytosol]
   Genes: SLC25A19

188. DCTP transport via dUDP antiport
   dCTP [cytosol] + dUDP [mitochondrion] → dCTP [mitochondrion] + dUDP [cytosol]
   Genes: SLC25A19

189. DGTP transport via dUDP antiport
   dGTP [cytosol] + dUDP [mitochondrion] → dGTP [mitochondrion] + dUDP [cytosol]
   Genes: SLC25A19

190. Vitamin D3 transport from mitochondria
   calciol [mitochondrion] → calciol [cytosol]

191. Vitamin D3 transport in mitochondria
   calciol [cytosol] → calciol [mitochondrion]

Subsystem: Transport, Mitochondrial